Organism: Dysgonomonas gadei ATCC BAA-286
Category: Metabolic
Propagated by homology from PW000918

Description:
Glycerol metabolism starts with glycerol is introduced into the cytoplasm through a glycerol channel GlpF Glycerol is then phosphorylated through an ATP mediated glycerol kinase resulting in a Glycerol 3-phosphate. This compound can also be obtained through glycerophosphoserine reacting with water through a glycerophosphoryl diester phosphodiesterase producing a benzyl alcohol, a hydrogen ion and a glycerol 3-phosphate or the campound can be introduced into the cytoplasm through a glycerol-3-phosphate:phosphate antiporter. Glycerol 3-phosphate is then metabolized into a dihydroxyacetone phosphate in both aerobic or anaerobic conditions. In anaerobic conditions the metabolism is done through the reaction of glycerol 3-phosphate with a menaquinone mediated by a glycerol-3-phosphate dehydrogenase protein complex. In aerobic conditions, the metabolism is done through the reaction of glycerol 3-phosphate with ubiquinone mediated by a glycerol-3-phosphate dehydrogenase [NAD(P]+]. Dihydroxyacetone phosphate is then introduced into the fructose metabolism by turning a dihydroxyacetone into an isomer through a triosephosphate isomerase resulting in a D-glyceraldehyde 3-phosphate which in turn reacts with a phosphate through a NAD dependent Glyceraldehyde 3-phosphate dehydrogenase resulting in a glyceric acid 1,3-biphosphate. This compound is desphosphorylated by a phosphoglycerate kinase resulting in a 3-phosphoglyceric acid.This compound in turn can either react with a 2,3-bisphosphoglycerate-independent phosphoglycerate mutase or a 2,3-bisphosphoglycerate-independent phosphoglycerate mutase resulting in a 2-phospho-D-glyceric acid. This compound interacts with an enolase resulting in a phosphoenolpyruvic acid and water. Phosphoenolpyruvic acid can react either through a AMP driven phosphoenoylpyruvate synthase or a ADP driven pyruvate kinase protein complex resulting in a pyruvic acid. Pyruvic acid reacts with CoA through a NAD driven pyruvate dehydrogenase complex resulting in a carbon dioxide and a Acetyl-CoA which gets incorporated into the TCA cycle pathway.

Pathway: Glycerol Metabolism V (Glycerophosphoserine) (PW552453)